Path2Models BMID000000142259: Arachidonic acid metabolism
Organism: Edwardsiella tarda C07-087
1 reaction and 1 gene.
The model assigns no subsystems; reactions are grouped by the KEGG pathway of their KEGG reaction, so a group may be only a fragment of its pathway. Arrows are two-way because the pipeline did not curate directions.

1. Phosphatidylcholine 2-acylhydrolase (MNXR48431_i), EC 3.1.1.4
   arachidonate + 1-acylglycerophosphocholine <=> a 1,2-diacyl-sn-glycero-3-phosphocholine + H2O  (intracellular)
   Genes: ETAC_00500